Thiamine metabolism in Staphylococcus aureus subsp aureus 122051
Subsystem of AGORA2 Staphylococcus aureus subsp aureus 122051, a genome-scale metabolic model of Staphylococcus aureus subsp aureus 122051, version 2.01. It holds 9 reactions and 9 genes.

reaction | equation | compartment | EC | gene rule | PMID
THII: tRNA uracil 4-sulfurtransferase | Adenylyl-[ThiS protein] + S-sulfanylcysteine-[IscS protein] + NADPH <=> AMP + HS-[IscS protein] + NADP+ + Thiocarboxy-[ThiS protein] | cytosol | - | 1137131.3.1655_21.peg | -
THZPSN: thiazole phosphate synthesis | ATP + L-cysteine + 1-deoxy-D-xylulose 5-phosphate + L-tyrosine => 4-Hydroxy-benzyl alcohol + 4-Methyl-5-(2-phosphoethyl)-thiazole + L-alanine + AMP + CO2 + H2O + H+ + Diphosphate | cytosol | - | unknown genes and S122051_RS12050 and unknown genes | -
TMPPP: thiamine-phosphate diphosphorylase | 2-Methyl-4-amino-5-hydroxymethylpyrimidine diphosphate + 4-Methyl-5-(2-phosphoethyl)-thiazole + H+ => Diphosphate + Thiamin monophosphate | cytosol | 2.5.1.3 | S122051_RS15290 | -
TMPPP_1: Thiamine-phosphate diphosphorylase | 2-Methyl-4-amino-5-hydroxymethylpyrimidine diphosphate + 4-Methyl-5-[2-(phosphonooxy)ethyl]-1,3-thiazole-2-carboxylate + 2 H+ <=> CO2 + Diphosphate + Thiamin monophosphate | cytosol | - | 1137131.3.875_5.peg | -
TMDPK: Thiamin Pyrophosphokinase (Ec 2.7.6.2) | ATP + Thiamin => AMP + H+ + Thiamine diphosphate | cytosol | 2.7.6.2 | S122051_RS09875 | -
TMN: thiaminase | H2O + Thiamin => 4-Amino-5-hydroxymethyl-2-methylpyrimidine + 4-Methyl-5-(2-hydroxyethyl)-thiazole + H+ | cytosol | 3.5.99.2 | S122051_RS15275 | -
HMPK1: hydroxymethylpyrimidine kinase (ATP) | 4-Amino-5-hydroxymethyl-2-methylpyrimidine + ATP => 4-Amino-2-methyl-5-phosphomethylpyrimidine + ADP + H+ | cytosol | 2.7.1.49 | S122051_RS15280 | -
PMPK: phosphomethylpyrimidine kinase | 4-Amino-2-methyl-5-phosphomethylpyrimidine + ATP => 2-Methyl-4-amino-5-hydroxymethylpyrimidine diphosphate + ADP | cytosol | 2.7.4.7 | 1137131.3.2230_18.peg | -
HETZK: hydroxyethylthiazole kinase | 4-Methyl-5-(2-hydroxyethyl)-thiazole + ATP => 4-Methyl-5-(2-phosphoethyl)-thiazole + ADP + H+ | cytosol | 2.7.1.50 | S122051_RS15285 | -

Genes: S122051_RS15285, S122051_RS15280, 1137131.3.2230_18.peg, 1137131.3.1655_21.peg, S122051_RS12050, S122051_RS09875, S122051_RS15275, S122051_RS15290, 1137131.3.875_5.peg